Biosynthesis of nucleotide sugars - Providencia sp. TYF-12
KEGG pathway prov01250
Organism: Providencia sp. TYF-12 (Prokaryotes > Bacteria > Enterobacteria > Providencia)
Projected from a reference pathway through KEGG orthologs, so not all of it need apply to this organism.
Only part of this genome's gene assignments is listed here.
Class: Pathway map

ADP-LDmanHep biosynthesis, sedoheptulose-7P => ADP-LDmanHep (module M00064, complete in this genome):
(1) Sedoheptulose 7-phosphate <=> D-glycero-beta-D-manno-Heptose 7-phosphate (R05645, EC 5.3.1.28). Catalysed by D-sedoheptulose 7-phosphate isomerase: lpcA (ABE954_04665).
(2) D-glycero-beta-D-manno-Heptose 7-phosphate => D-glycero-beta-D-manno-Heptose 1,7-bisphosphate. ATP + D-glycero-beta-D-manno-Heptose 7-phosphate <=> ADP + D-glycero-beta-D-manno-Heptose 1,7-bisphosphate (R05646, EC 2.7.1.167). Catalysed by D-beta-D-heptose 7-phosphate kinase / D-beta-D-heptose 1-phosphate adenosyltransferase: hldE (ABE954_17540).
(3) D-glycero-beta-D-manno-Heptose 1,7-bisphosphate => D-glycero-beta-D-manno-Heptose 1-phosphate. D-glycero-beta-D-manno-Heptose 1,7-bisphosphate + H2O <=> D-glycero-beta-D-manno-Heptose 1-phosphate + Orthophosphate (R05647, EC 3.1.3.82). Catalysed by D-glycero-D-manno-heptose 1,7-bisphosphate phosphatase: gmhB (ABE954_16690).
(4) D-glycero-beta-D-manno-Heptose 1-phosphate => ADP-D-glycero-beta-D-manno-heptose. ATP + D-glycero-beta-D-manno-Heptose 1-phosphate <=> Diphosphate + ADP-D-glycero-beta-D-manno-heptose (R05644, EC 2.7.7.70). Catalysed by D-beta-D-heptose 7-phosphate kinase / D-beta-D-heptose 1-phosphate adenosyltransferase: hldE.
(5) ADP-D-glycero-beta-D-manno-heptose <=> ADP-L-glycero-beta-D-manno-heptose (R05176, EC 5.1.3.20). Catalysed by ADP-L-glycero-D-manno-heptose 6-epimerase: rfaD (ABE954_21505).

UDP-MurNAc biosynthesis, Fru-6P => UDP-MurNAc (module M00995, complete in this genome):
(1) D-Fructose 6-phosphate => D-Glucosamine 6-phosphate. L-Glutamine + D-Fructose 6-phosphate <=> L-Glutamate + D-Glucosamine 6-phosphate (R00768, EC 2.6.1.16). Catalysed by glutamine---fructose-6-phosphate transaminase (isomerizing): glmS (ABE954_00175).
(2) D-Glucosamine 6-phosphate => alpha-D-Glucosamine 1-phosphate. Reaction R02060.
(3) alpha-D-Glucosamine 1-phosphate => N-Acetyl-alpha-D-glucosamine 1-phosphate. Acetyl-CoA + alpha-D-Glucosamine 1-phosphate <=> CoA + N-Acetyl-alpha-D-glucosamine 1-phosphate (R05332, EC 2.3.1.157). Catalysed by bifunctional UDP-N-acetylglucosamine pyrophosphorylase / glucosamine-1-phosphate N-acetyltransferase: glmU (ABE954_00180).
(4) N-Acetyl-alpha-D-glucosamine 1-phosphate => UDP-N-acetyl-alpha-D-glucosamine. UTP + N-Acetyl-alpha-D-glucosamine 1-phosphate <=> Diphosphate + UDP-N-acetyl-alpha-D-glucosamine (R00416, EC 2.7.7.23). Catalysed by bifunctional UDP-N-acetylglucosamine pyrophosphorylase / glucosamine-1-phosphate N-acetyltransferase: glmU.
(5) UDP-N-acetyl-alpha-D-glucosamine => UDP-N-acetyl-3-(1-carboxyvinyl)-D-glucosamine. Phosphoenolpyruvate + UDP-N-acetyl-alpha-D-glucosamine <=> UDP-N-acetyl-3-(1-carboxyvinyl)-D-glucosamine + Orthophosphate (R00660, EC 2.5.1.7). Catalysed by UDP-N-acetylglucosamine 1-carboxyvinyltransferase: murA (ABE954_18360).
(6) UDP-N-acetyl-3-(1-carboxyvinyl)-D-glucosamine => UDP-N-acetylmuramate. Reaction R03191 or R03192.

CMP-KDO biosynthesis, ribulose-5P => CMP-KDO (module M00063, complete in this genome):
(1) D-Ribulose 5-phosphate => D-Arabinose 5-phosphate. Reaction R01530.
(2) D-Arabinose 5-phosphate => 3-Deoxy-D-manno-octulosonate 8-phosphate. Reaction R03254.
(3) 3-Deoxy-D-manno-octulosonate 8-phosphate => 3-Deoxy-D-manno-octulosonate. 3-Deoxy-D-manno-octulosonate 8-phosphate + H2O <=> 3-Deoxy-D-manno-octulosonate + Orthophosphate (R03350, EC 3.1.3.45). Catalysed by 3-deoxy-D-manno-octulosonate 8-phosphate phosphatase (KDO 8-P phosphatase): kdsC (ABE954_18400).
(4) 3-Deoxy-D-manno-octulosonate => CMP-3-deoxy-D-manno-octulosonate. CTP + 3-Deoxy-D-manno-octulosonate <=> Diphosphate + CMP-3-deoxy-D-manno-octulosonate (R03351, EC 2.7.7.38). Catalysed by 3-deoxy-manno-octulosonate cytidylyltransferase (CMP-KDO synthetase): kdsB (ABE954_14830).

GDP-Man biosynthesis, Fru-6P => GDP-Man (module M01000, complete in this genome):
(1) D-Fructose 6-phosphate <=> D-Mannose 6-phosphate. Reaction R00772.
(2) D-Mannose 6-phosphate <=> D-Mannose 1-phosphate (R01818, EC 5.4.2.8). Catalysed by phosphomannomutase: ABE954_21405.
(3) D-Mannose 1-phosphate => GDP-mannose. GTP + D-Mannose 1-phosphate <=> Diphosphate + GDP-mannose (R00885, EC 2.7.7.13). Catalysed by mannose-1-phosphate guanylyltransferase: ABE954_21400.

UDP-Glc biosynthesis, Glc => UDP-Glc (module M00549, partly present):
(1) alpha-D-Glucose => alpha-D-Glucose 6-phosphate. Reaction R01786 or R02189.
(2) alpha-D-Glucose 6-phosphate => D-Glucose 1-phosphate. D-Glucose 1-phosphate <=> alpha-D-Glucose 6-phosphate (R00959, EC 5.4.2.2). Catalysed by phosphoglucomutase: pgm (ABE954_14895).
(3) D-Glucose 1-phosphate => UDP-glucose. UTP + D-Glucose 1-phosphate <=> Diphosphate + UDP-glucose (R00289, EC 2.7.7.9). Catalysed by UTP--glucose-1-phosphate uridylyltransferase: galU (ABE954_10655).

GDP-DDmanHep biosynthesis, sedoheptulose-7P => GDP-DDmanHep (module M01028, partly present):
(1) Sedoheptulose 7-phosphate <=> D-glycero-alpha-D-manno-Heptose 7-phosphate (R09769, EC 5.3.1.28). Catalysed by D-sedoheptulose 7-phosphate isomerase: lpcA.
(2) D-glycero-alpha-D-manno-Heptose 7-phosphate => D-glycero-alpha-D-manno-Heptose 1,7-bisphosphate. Reaction R09770.
(3) D-glycero-alpha-D-manno-Heptose 1,7-bisphosphate => D-glycero-alpha-D-manno-Heptose 1-phosphate. D-glycero-alpha-D-manno-Heptose 1,7-bisphosphate + H2O <=> D-glycero-alpha-D-manno-Heptose 1-phosphate + Orthophosphate (R09771, EC 3.1.3.83). Catalysed by D-glycero-D-manno-heptose 1,7-bisphosphate phosphatase: gmhB.
(4) D-glycero-alpha-D-manno-Heptose 1-phosphate => GDP-D-glycero-alpha-D-manno-heptose. Reaction R09772.

Further reactions:
dTDP-glucose => dTDP-4-oxo-6-deoxy-D-glucose. dTDP-glucose <=> dTDP-4-oxo-6-deoxy-D-glucose + H2O (R06513, EC 4.2.1.46). Catalysed by dTDP-glucose 4,6-dehydratase: rffG (ABE954_20680).
GDP-mannose => GDP-4-dehydro-6-deoxy-D-mannose. GDP-mannose <=> GDP-4-dehydro-6-deoxy-D-mannose + H2O (R00888, EC 4.2.1.47). Catalysed by GDPmannose 4,6-dehydratase: gmd (ABE954_21385).
1,6-Anhydro-N-acetyl-beta-muramate => N-Acetylmuramic acid 6-phosphate. ATP + 1,6-Anhydro-N-acetyl-beta-muramate + H2O <=> ADP + N-Acetylmuramic acid 6-phosphate (R12755, EC 2.7.1.170). Catalysed by anhydro-N-acetylmuramic acid kinase: anmK (ABE954_12555).
alpha-D-Galactose => alpha-D-Galactose 1-phosphate. ATP + alpha-D-Galactose <=> ADP + alpha-D-Galactose 1-phosphate (R01092, EC 2.7.1.6). Catalysed by galactokinase: galK (ABE954_07400).
UDP-N-acetyl-alpha-D-glucosamine <=> UDP-N-acetyl-D-mannosamine (R00420, EC 5.1.3.14). Catalysed by UDP-N-acetylglucosamine 2-epimerase (non-hydrolysing): wecB (ABE954_20690).
UDP-glucose <=> UDP-alpha-D-galactose (R00291, EC 5.1.3.2). Catalysed by UDP-glucose 4-epimerase: galE (ABE954_07390), galE (ABE954_21450).
UDP-L-Ara4O => UDP-L-Ara4N. UDP-L-Ara4O + L-Glutamate <=> UDP-L-Ara4N + 2-Oxoglutarate (R07659, EC 2.6.1.87). Catalysed by UDP-4-amino-4-deoxy-L-arabinose-oxoglutarate aminotransferase: arnB (ABE954_12775).
alpha-D-Glucose 6-phosphate <=> D-Fructose 6-phosphate (R13199, EC 5.3.1.9). Catalysed by glucose-6-phosphate isomerase: pgi (ABE954_02260).

Modules complete in this genome:
CMP-KDO biosynthesis, ribulose-5P => CMP-KDO (M00063)
ADP-LDmanHep biosynthesis, sedoheptulose-7P => ADP-LDmanHep (M00064)
Und-P-alpha-L-Ara4N biosynthesis, UDP-Glc => UDP-L-Ara4FN => Und-P-alpha-L-Ara4N (M00761)
UDP-Gal biosynthesis, Gal => UDP-Gal (M00554)
UDP-GlcNAc biosynthesis, prokaryotes, Fru-6P => UDP-GlcNAc (M00909)
UDP-MurNAc biosynthesis, Fru-6P => UDP-MurNAc (M00995)
UDP-ManNAcA biosynthesis, UDP-GlcNAc => UDP-ManNAcA (M01014)
GDP-Man biosynthesis, Fru-6P => GDP-Man (M01000)
